A KEGG organism pathway
Organism: Bradyrhizobium sp. SK17 (Prokaryotes > Bacteria > Alphaproteobacteria > Bradyrhizobium)
Derived from the reference map by orthology, which does not show that the pathway is active here.

Reactions
  Chloranil => Tetrachlorohydroquinone. Tetrachlorohydroquinone + NAD+ <=> Chloranil + NADH + H+ (R11585, EC 1.1.1.404). Catalysed by tetrachlorobenzoquinone reductase: CWS35_19805.
  2-Chloromaleylacetate => 2-Maleylacetate. 2-Chloromaleylacetate + NADH <=> 2-Maleylacetate + NAD+ + Cl- (R05355, EC 1.3.1.32). Catalysed by maleylacetate reductase: CWS35_08925, CWS35_35590, CWS35_35895, CWS35_38385.
  1,3,4,6-Tetrachloro-1,4-cyclohexadiene => 2,4,5-Trichloro-2,5-cyclohexadiene-1-ol. 1,3,4,6-Tetrachloro-1,4-cyclohexadiene + H2O <=> 2,4,5-Trichloro-2,5-cyclohexadiene-1-ol + Hydrochloric acid (R05369, EC 3.8.1.5). Catalysed by haloalkane dehalogenase: CWS35_28240.
  2,4,5-Trichloro-2,5-cyclohexadiene-1-ol => 2,5-Dichloro-2,5-cyclohexadiene-1,4-diol. 2,4,5-Trichloro-2,5-cyclohexadiene-1-ol + H2O <=> 2,5-Dichloro-2,5-cyclohexadiene-1,4-diol + Hydrochloric acid (R05370, EC 3.8.1.5). Catalysed by haloalkane dehalogenase: CWS35_28240.
  Benzene-1,2,4-triol => 2-Maleylacetate. Benzene-1,2,4-triol + Oxygen <=> 2-Maleylacetate (R03891, EC 1.13.11.37). Catalysed by hydroxyquinol 1,2-dioxygenase: CWS35_17195, CWS35_17620.
  2,5-Dichloro-4-oxohex-2-enedioate => 2-Chloro-3-oxoadipate. 2,5-Dichloro-4-oxohex-2-enedioate + 2 NADH + 2 H+ <=> 2-Chloro-3-oxoadipate + Hydrochloric acid + 2 NAD+ (R06848, EC 1.3.1.32). Catalysed by maleylacetate reductase: CWS35_08925, CWS35_35590, CWS35_35895, CWS35_38385.
  Chloroacetic acid => Glycolate. Chloroacetic acid + H2O <=> Glycolate + Hydrochloric acid (R05287, EC 3.8.1.2, 3.8.1.3). Catalysed by 2-haloacid dehalogenase: CWS35_00425, CWS35_02740, CWS35_10610, CWS35_23390; haloacetate dehalogenase: CWS35_00125.
  2,4-Dichlorophenoxyacetate => 2,4-Dichlorophenol. 2,4-Dichlorophenoxyacetate + 2-Oxoglutarate + Oxygen <=> 2,4-Dichlorophenol + Glyoxylate + Succinate + CO2 (R05419, EC 1.14.11.-). Catalysed by 2,4-dichlorophenoxyacetate dioxygenase: CWS35_01865, CWS35_08915, CWS35_36340.
  2,4-Dichlorophenol => 3,5-Dichlorocatechol. 2,4-Dichlorophenol + Oxygen + NADPH + H+ <=> 3,5-Dichlorocatechol + NADP+ + H2O (R03997, EC 1.14.13.20). Catalysed by 2,4-dichlorophenol 6-monooxygenase: CWS35_17625.
  4-Chlorophenoxyacetate => 4-Chlorophenol. 4-Chlorophenoxyacetate + 2-Oxoglutarate + Oxygen <=> 4-Chlorophenol + Glyoxylate + Succinate + CO2 (R05493, EC 1.14.11.-). Catalysed by 2,4-dichlorophenoxyacetate dioxygenase: CWS35_01865, CWS35_08915, CWS35_36340.
  4-Chlorophenol => 4-Chlorocatechol. 4-Chlorophenol + Oxygen + NADPH + H+ <=> 4-Chlorocatechol + NADP+ + H2O (R05441, EC 1.14.13.20). Catalysed by 2,4-dichlorophenol 6-monooxygenase: CWS35_17625.
  4-Chlorocatechol => 3-Chloro-cis,cis-muconate. 4-Chlorocatechol + Oxygen <=> 3-Chloro-cis,cis-muconate (R04258, EC 1.13.11.1). Catalysed by catechol 1,2-dioxygenase: CWS35_15755, CWS35_28635, CWS35_36390.
  3-Chloro-cis,cis-muconate => Protoanemonin. 3-Chloro-cis,cis-muconate <=> Protoanemonin + Hydrochloric acid + CO2 (R05390, EC 5.5.1.1). Catalysed by muconate cycloisomerase: CWS35_28640.
  4-Chlorocatechol => 5-Chloro-2-hydroxymuconic semialdehyde. 4-Chlorocatechol + Oxygen <=> 5-Chloro-2-hydroxymuconic semialdehyde (R05406, EC 1.13.11.2). Catalysed by catechol 2,3-dioxygenase: CWS35_09135.
  beta-1,2,3,4,5,6-Hexachlorocyclohexane => beta-2,3,4,5,6-Pentachlorocyclohexanol. beta-1,2,3,4,5,6-Hexachlorocyclohexane + H2O <=> beta-2,3,4,5,6-Pentachlorocyclohexanol + Hydrochloric acid (R07669, EC 3.8.1.5). Catalysed by haloalkane dehalogenase: CWS35_28240.
  beta-2,3,4,5,6-Pentachlorocyclohexanol => beta-2,3,5,6-Tetrachloro-1,4-cyclohexanediol. beta-2,3,4,5,6-Pentachlorocyclohexanol + H2O <=> beta-2,3,5,6-Tetrachloro-1,4-cyclohexanediol + Hydrochloric acid (R07670, EC 3.8.1.5). Catalysed by haloalkane dehalogenase: CWS35_28240.
  Tetrachlorocatechol => Tetrachloro-cis,cis-muconate. Tetrachlorocatechol + Oxygen <=> Tetrachloro-cis,cis-muconate (R09134, EC 1.13.11.1). Catalysed by catechol 1,2-dioxygenase: CWS35_15755, CWS35_28635, CWS35_36390.
  2,3,5-Trichloromaleylacetate => 2,4-Dichloro-3-oxoadipate. 2,3,5-Trichloromaleylacetate + 2 NADH + 2 H+ <=> 2,4-Dichloro-3-oxoadipate + 2 NAD+ + Hydrochloric acid (R09137, EC 1.3.1.32). Catalysed by maleylacetate reductase: CWS35_08925, CWS35_35590, CWS35_35895, CWS35_38385.
  2,3,5-Trichloromaleylacetate => 2,4-Dichloro-3-oxoadipate. 2,3,5-Trichloromaleylacetate + 2 NADPH + 2 H+ <=> 2,4-Dichloro-3-oxoadipate + 2 NADP+ + Hydrochloric acid (R09138, EC 1.3.1.32). Catalysed by maleylacetate reductase: CWS35_08925, CWS35_35590, CWS35_35895, CWS35_38385.

This pathway is Chlorocyclohexane and chlorobenzene degradation - Bradyrhizobium sp. SK17.
KEGG pathway brk00361
Class: Metabolism > Xenobiotics biodegradation and metabolism
